# Biosynthesis of cofactors - Phaeobacter gallaeciensis DSM 26640 (part 2 of 2)
KEGG pathway pgd01240
Organism: Phaeobacter gallaeciensis DSM 26640 (Prokaryotes > Bacteria > Alphaproteobacteria > Phaeobacter)
The steps and any description are KEGG's general ones. This genome's genes are matched to them by orthology.

[Heme biosynthesis, plants and bacteria, glutamate => heme (module M00121, partly present)]
9. Protoporphyrinogen IX => Protoporphyrin. Protoporphyrinogen IX + 3 Acceptor <=> Protoporphyrin + 3 Reduced acceptor (R12605, EC 1.3.99.-). Catalysed by protoporphyrinogen IX oxidase: Gal_03581.
10. Protoporphyrin => Heme. Protoporphyrin + Fe2+ <=> Heme + 2 H+ (R00310, EC 4.98.1.1). Catalysed by protoporphyrin/coproporphyrin ferrochelatase: Gal_03542.

[Riboflavin biosynthesis, plants and bacteria, GTP => riboflavin/FMN/FAD (module M00125, partly present)]
1. GTP => 2,5-Diamino-6-(5-phospho-D-ribosylamino)pyrimidin-4(3H)-one. GTP + 4 H2O <=> Formate + 2,5-Diamino-6-(5-phospho-D-ribosylamino)pyrimidin-4(3H)-one + 2 Orthophosphate (R00425, EC 3.5.4.25). Catalysed by GTP cyclohydrolase II: Gal_03393; 3,4-dihydroxy 2-butanone 4-phosphate synthase / GTP cyclohydrolase II: Gal_02599.
2. 2,5-Diamino-6-(5-phospho-D-ribosylamino)pyrimidin-4(3H)-one => 5-Amino-6-(5'-phosphoribosylamino)uracil. 2,5-Diamino-6-(5-phospho-D-ribosylamino)pyrimidin-4(3H)-one + H2O <=> 5-Amino-6-(5'-phosphoribosylamino)uracil + Ammonia (R03459, EC 3.5.4.26). Catalysed by diaminohydroxyphosphoribosylaminopyrimidine deaminase / 5-amino-6-(5-phosphoribosylamino)uracil reductase: Gal_02604.
3. 5-Amino-6-(5'-phosphoribosylamino)uracil => 5-Amino-6-(5'-phospho-D-ribitylamino)uracil. 5-Amino-6-(5'-phospho-D-ribitylamino)uracil + NADP+ <=> 5-Amino-6-(5'-phosphoribosylamino)uracil + NADPH + H+ (R03458, EC 1.1.1.193). Catalysed by diaminohydroxyphosphoribosylaminopyrimidine deaminase / 5-amino-6-(5-phosphoribosylamino)uracil reductase: Gal_02604.
4. 5-Amino-6-(5'-phospho-D-ribitylamino)uracil => 5-Amino-6-(1-D-ribitylamino)uracil. Reaction R07280. No gene is listed for this step.
5. New starting compound: D-Ribulose 5-phosphate => L-3,4-Dihydroxybutan-2-one 4-phosphate. D-Ribulose 5-phosphate <=> L-3,4-Dihydroxybutan-2-one 4-phosphate + Formate (R07281, EC 4.1.99.12). Catalysed by 3,4-dihydroxy 2-butanone 4-phosphate synthase / GTP cyclohydrolase II: Gal_02599.
6. 5-Amino-6-(1-D-ribitylamino)uracil + L-3,4-Dihydroxybutan-2-one 4-phosphate => 6,7-Dimethyl-8-(D-ribityl)lumazine. 5-Amino-6-(1-D-ribitylamino)uracil + L-3,4-Dihydroxybutan-2-one 4-phosphate <=> 6,7-Dimethyl-8-(D-ribityl)lumazine + 2 H2O + Orthophosphate (R04457, EC 2.5.1.78). Catalysed by 6,7-dimethyl-8-ribityllumazine synthase: Gal_02598, Gal_03468.
7. 6,7-Dimethyl-8-(D-ribityl)lumazine => Riboflavin. 2 6,7-Dimethyl-8-(D-ribityl)lumazine <=> Riboflavin + 5-Amino-6-(1-D-ribitylamino)uracil (R00066, EC 2.5.1.9). Catalysed by riboflavin synthase: Gal_02600.
8. Riboflavin => FMN. ATP + Riboflavin <=> ADP + FMN (R00549, EC 2.7.1.26). Catalysed by riboflavin kinase / FMN adenylyltransferase: Gal_00893.
9. FMN => FAD. ATP + FMN <=> Diphosphate + FAD (R00161, EC 2.7.7.2). Catalysed by riboflavin kinase / FMN adenylyltransferase: Gal_00893.

[Tetrahydrofolate biosynthesis, mediated by ribA and trpF, GTP => THF (module M00840, partly present)]
1. GTP => 2,5-Diamino-6-(5-phospho-D-ribosylamino)pyrimidin-4(3H)-one. Reaction R00425 (Gal_03393, Gal_02599), as in step 1 of module M00125.
2. 2,5-Diamino-6-(5-phospho-D-ribosylamino)pyrimidin-4(3H)-one => Dihydroneopterin phosphate. Reaction R11072. No gene is listed for this step.
3. Dihydroneopterin phosphate => 7,8-Dihydroneopterin. Reaction R04621. No gene is listed for this step.
4. 7,8-Dihydroneopterin => 6-(Hydroxymethyl)-7,8-dihydropterin. 7,8-Dihydroneopterin <=> Glycolaldehyde + 6-(Hydroxymethyl)-7,8-dihydropterin (R03504, EC 4.1.2.25). Catalysed by 7,8-dihydroneopterin aldolase/epimerase/oxygenase: Gal_02851.
5. 6-(Hydroxymethyl)-7,8-dihydropterin => 6-Hydroxymethyl-7,8-dihydropterin diphosphate. ATP + 6-(Hydroxymethyl)-7,8-dihydropterin <=> AMP + 6-Hydroxymethyl-7,8-dihydropterin diphosphate (R03503, EC 2.7.6.3). Catalysed by 2-amino-4-hydroxy-6-hydroxymethyldihydropteridine diphosphokinase: Gal_00233.
6. From the product of step 4: 6-(Hydroxymethyl)-7,8-dihydropterin => Dihydropteroate. 6-(Hydroxymethyl)-7,8-dihydropterin + 4-Aminobenzoate <=> Dihydropteroate + H2O (R03066, EC 2.5.1.15). Catalysed by dihydropteroate synthase: Gal_02850.
7. From the product of step 5: 6-Hydroxymethyl-7,8-dihydropterin diphosphate => Dihydropteroate. 6-Hydroxymethyl-7,8-dihydropterin diphosphate + 4-Aminobenzoate <=> Diphosphate + Dihydropteroate (R03067, EC 2.5.1.15). Catalysed by dihydropteroate synthase: Gal_02850.
8. Dihydropteroate => Dihydrofolate. ATP + Dihydropteroate + L-Glutamate <=> ADP + Orthophosphate + Dihydrofolate (R02237, EC 6.3.2.12, 6.3.2.17). Catalysed by dihydrofolate synthase / folylpolyglutamate synthase: Gal_00080.
9. Dihydrofolate <=> Tetrahydrofolate. Tetrahydrofolate + NAD+ <=> Dihydrofolate + NADH + H+ (R00936, EC 1.5.1.3). Catalysed by dihydrofolate reductase: Gal_01285. Alternatively: Tetrahydrofolate + NADP+ <=> Dihydrofolate + NADPH + H+ (R00939, EC 1.5.1.3). Catalysed by dihydrofolate reductase: Gal_01285.

[NAD biosynthesis, tryptophan => quinolinate => NAD (module M00912, partly present)]
1. L-Tryptophan => L-Formylkynurenine. L-Tryptophan + Oxygen <=> L-Formylkynurenine (R00678, EC 1.13.11.11). Catalysed by tryptophan 2,3-dioxygenase: Gal_02495.
2. L-Formylkynurenine => L-Kynurenine. L-Formylkynurenine + H2O <=> Formate + L-Kynurenine (R01959, EC 3.5.1.9). Catalysed by arylformamidase: Gal_00467.
3. L-Kynurenine => 3-Hydroxy-L-kynurenine. Reaction R01960. No gene is listed for this step.
4. 3-Hydroxy-L-kynurenine => 3-Hydroxyanthranilate. 3-Hydroxy-L-kynurenine + H2O <=> 3-Hydroxyanthranilate + L-Alanine (R02668, EC 3.7.1.3). Catalysed by kynureninase: Gal_02494, Gal_04126.
5. 3-Hydroxyanthranilate => 2-Amino-3-carboxymuconate semialdehyde. 3-Hydroxyanthranilate + Oxygen <=> 2-Amino-3-carboxymuconate semialdehyde (R02665, EC 1.13.11.6). Catalysed by 3-hydroxyanthranilate 3,4-dioxygenase: Gal_04129.
6. 2-Amino-3-carboxymuconate semialdehyde => Quinolinate. Quinolinate + H2O <=> 2-Amino-3-carboxymuconate semialdehyde (R04293). Non-enzymatic.
7. Quinolinate => Nicotinate D-ribonucleotide. Reaction R03348 (Gal_00646), as in step 3 of module M00115.
8. Nicotinate D-ribonucleotide => Deamino-NAD+. Reaction R03005 (Gal_00802), as in step 4 of module M00115.
9. Deamino-NAD+ => NAD+. Reaction R00189 (Gal_00784), as in step 5 of module M00115.

[De novo pyrimidine biosynthesis, glutamine (+ PRPP) => UMP (module M00051, partly present)]
1. L-Glutamine => Carbamoyl phosphate. 2 ATP + L-Glutamine + HCO3- + H2O <=> 2 ADP + Orthophosphate + L-Glutamate + Carbamoyl phosphate (R00575, EC 6.3.5.5). Catalysed by carbamoyl-phosphate synthase large subunit: Gal_00936; carbamoyl-phosphate synthase small subunit: Gal_02837.
2. Carbamoyl phosphate => N-Carbamoyl-L-aspartate. Carbamoyl phosphate + L-Aspartate <=> Orthophosphate + N-Carbamoyl-L-aspartate (R01397, EC 2.1.3.2). Catalysed by aspartate carbamoyltransferase catalytic subunit: Gal_03200.
3. N-Carbamoyl-L-aspartate => (S)-Dihydroorotate. (S)-Dihydroorotate + H2O <=> N-Carbamoyl-L-aspartate (R01993, EC 3.5.2.3). Catalysed by dihydroorotase: Gal_02400, Gal_03204.
4. (S)-Dihydroorotate => Orotate. (S)-Dihydroorotate + Quinone <=> Orotate + Hydroquinone (R01868, EC 1.3.5.2). Catalysed by dihydroorotate dehydrogenase: Gal_02191.
5. Orotate + 5-Phospho-alpha-D-ribose 1-diphosphate => Orotidine 5'-phosphate. Orotidine 5'-phosphate + Diphosphate <=> Orotate + 5-Phospho-alpha-D-ribose 1-diphosphate (R01870, EC 2.4.2.10). Catalysed by orotate phosphoribosyltransferase: Gal_02401.
6. Orotidine 5'-phosphate => UMP. Orotidine 5'-phosphate <=> UMP + CO2 (R00965, EC 4.1.1.23). Catalysed by orotidine-5'-phosphate decarboxylase: Gal_03306.

[Ubiquinone biosynthesis, prokaryotes, chorismate (+ polyprenyl-PP) => ubiquinol (module M00117, partly present)]
1. Chorismate <=> 4-Hydroxybenzoate. Reaction R01302. No gene is listed for this step.
2. 4-Hydroxybenzoate + all-trans-Polyprenyl diphosphate => 4-Hydroxy-3-polyprenylbenzoate. all-trans-Polyprenyl diphosphate + 4-Hydroxybenzoate <=> 4-Hydroxy-3-polyprenylbenzoate + Diphosphate (R05000, EC 2.5.1.39). Catalysed by 4-hydroxybenzoate polyprenyltransferase: Gal_03212.
3. 4-Hydroxy-3-polyprenylbenzoate => 2-Polyprenylphenol. Reaction R04985. No gene is listed for this step.
4. 2-Polyprenylphenol => 2-Polyprenyl-6-hydroxyphenol. Reaction R08768. No gene is listed for this step.
5. 2-Polyprenyl-6-hydroxyphenol => 2-Polyprenyl-6-methoxyphenol. 2-Polyprenyl-6-hydroxyphenol + S-Adenosyl-L-methionine <=> 2-Polyprenyl-6-methoxyphenol + S-Adenosyl-L-homocysteine (R08769, EC 2.1.1.222). Catalysed by 2-polyprenyl-6-hydroxyphenyl methylase / 3-demethylubiquinone-9 3-methyltransferase: Gal_03536.
6. 2-Polyprenyl-6-methoxyphenol => 2-Methoxy-6-all-trans-polyprenyl-1,4-benzoquinol. 2-Polyprenyl-6-methoxyphenol + Oxygen <=> 2-Methoxy-6-all-trans-polyprenyl-1,4-benzoquinol + H2O (R12658, EC 1.14.13.-). Catalysed by 2-octaprenyl-6-methoxyphenol hydroxylase: Gal_02842, Gal_03385.
7. 2-Methoxy-6-all-trans-polyprenyl-1,4-benzoquinol => 5-Methoxy-2-methyl-3-(all-trans-polyprenyl)benzene-1,4-diol. S-Adenosyl-L-methionine + 2-Methoxy-6-all-trans-polyprenyl-1,4-benzoquinol <=> S-Adenosyl-L-homocysteine + 5-Methoxy-2-methyl-3-(all-trans-polyprenyl)benzene-1,4-diol (R09737, EC 2.1.1.201). Catalysed by demethylmenaquinone methyltransferase / 2-methoxy-6-polyprenyl-1,4-benzoquinol methylase: Gal_03716.
8. 5-Methoxy-2-methyl-3-(all-trans-polyprenyl)benzene-1,4-diol => 3-Demethylubiquinol. Reaction R12067. No gene is listed for this step.
9. 3-Demethylubiquinol => Ubiquinol. S-Adenosyl-L-methionine + 3-Demethylubiquinol <=> S-Adenosyl-L-homocysteine + Ubiquinol (R12657, EC 2.1.1.64). Catalysed by 2-polyprenyl-6-hydroxyphenyl methylase / 3-demethylubiquinone-9 3-methyltransferase: Gal_03536.

[Pyridoxal phosphate biosynthesis, erythrose-4P => pyridoxal-P (module M00124, partly present)]
1. D-Erythrose 4-phosphate <=> 4-Phospho-D-erythronate. Reaction R01825. No gene is listed for this step.
2. 4-Phospho-D-erythronate <=> 2-Oxo-3-hydroxy-4-phosphobutanoate. Reaction R04210. No gene is listed for this step.
3. 2-Oxo-3-hydroxy-4-phosphobutanoate <=> O-Phospho-4-hydroxy-L-threonine. O-Phospho-4-hydroxy-L-threonine + 2-Oxoglutarate <=> 2-Oxo-3-hydroxy-4-phosphobutanoate + L-Glutamate (R05085, EC 2.6.1.52). Catalysed by phosphoserine aminotransferase: Gal_03683.
4. O-Phospho-4-hydroxy-L-threonine => 2-Amino-3-oxo-4-phosphonooxybutyrate. O-Phospho-4-hydroxy-L-threonine + NAD+ <=> 2-Amino-3-oxo-4-phosphonooxybutyrate + NADH + H+ (R05681, EC 1.1.1.262). Catalysed by 4-hydroxythreonine-4-phosphate dehydrogenase: Gal_01445.
5. 2-Amino-3-oxo-4-phosphonooxybutyrate => 3-Amino-2-oxopropyl phosphate. 2-Amino-3-oxo-4-phosphonooxybutyrate <=> 3-Amino-2-oxopropyl phosphate + CO2 (R07406, EC 1.1.1.262). Catalysed by 4-hydroxythreonine-4-phosphate dehydrogenase: Gal_01445.
6. 3-Amino-2-oxopropyl phosphate => Pyridoxine phosphate. 3-Amino-2-oxopropyl phosphate + 1-Deoxy-D-xylulose 5-phosphate <=> Pyridoxine phosphate + Orthophosphate + 2 H2O (R05838, EC 2.6.99.2). Catalysed by pyridoxine 5-phosphate synthase: Gal_00237.
7. Pyridoxine phosphate => Pyridoxal phosphate. Pyridoxine phosphate + Oxygen <=> Hydrogen peroxide + Pyridoxal phosphate (R00278, EC 1.4.3.5). Catalysed by pyridoxamine 5'-phosphate oxidase: Gal_01663.

[Thiamine biosynthesis, prokaryotes, AIR (+ DXP/glycine) => TMP/TPP (module M00895, partly present)]
1. Sulfur-carrier protein => Adenylyl-[sulfur-carrier protein]. Reaction R07459. No gene is listed for this step.
2. Adenylyl-[sulfur-carrier protein] => Thiocarboxy-[sulfur-carrier protein]. Reaction R07461. No gene is listed for this step.
3. New starting compound: Glycine => Iminoglycine. Glycine + Oxygen <=> Iminoglycine + Hydrogen peroxide (R07463, EC 1.4.3.19). Catalysed by glycine oxidase: Gal_00532, Gal_02582.
4. 1-Deoxy-D-xylulose 5-phosphate + Iminoglycine + Thiocarboxy-[sulfur-carrier protein] => 2-[(2R,5Z)-2-Carboxy-4-methylthiazol-5(2H)-ylidene]ethyl phosphate. 1-Deoxy-D-xylulose 5-phosphate + Iminoglycine + Thiocarboxy-[sulfur-carrier protein] <=> 2-[(2R,5Z)-2-Carboxy-4-methylthiazol-5(2H)-ylidene]ethyl phosphate + Sulfur-carrier protein + 2 H2O (R10247, EC 2.8.1.10). Catalysed by thiazole synthase: Gal_02584.
5. 2-[(2R,5Z)-2-Carboxy-4-methylthiazol-5(2H)-ylidene]ethyl phosphate => 2-(2-Carboxy-4-methylthiazol-5-yl)ethyl phosphate. Reaction R09977. No gene is listed for this step.
6. New starting compound: Aminoimidazole ribotide => 4-Amino-2-methyl-5-(phosphooxymethyl)pyrimidine. Aminoimidazole ribotide + S-Adenosyl-L-methionine <=> 4-Amino-2-methyl-5-(phosphooxymethyl)pyrimidine + 5'-Deoxyadenosine + L-Methionine + Formate + CO (R03472, EC 4.1.99.17). Catalysed by phosphomethylpyrimidine synthase: Gal_02581.
7. 4-Amino-2-methyl-5-(phosphooxymethyl)pyrimidine => 4-Amino-5-hydroxymethyl-2-methylpyrimidine diphosphate. ATP + 4-Amino-2-methyl-5-(phosphooxymethyl)pyrimidine <=> ADP + 4-Amino-5-hydroxymethyl-2-methylpyrimidine diphosphate (R04509, EC 2.7.4.7). Catalysed by hydroxymethylpyrimidine/phosphomethylpyrimidine kinase: Gal_02587.
8. 4-Amino-5-hydroxymethyl-2-methylpyrimidine diphosphate + 2-(2-Carboxy-4-methylthiazol-5-yl)ethyl phosphate => Thiamin monophosphate. 4-Amino-5-hydroxymethyl-2-methylpyrimidine diphosphate + 2-(2-Carboxy-4-methylthiazol-5-yl)ethyl phosphate <=> Thiamin monophosphate + Diphosphate + CO2 (R10712, EC 2.5.1.3). Catalysed by thiamine-phosphate pyrophosphorylase: Gal_01893, Gal_02585.
9. Thiamin monophosphate => Thiamin diphosphate. Reaction R00617. No gene is listed for this step.

[Pantothenate biosynthesis, valine/L-aspartate => pantothenate (module M00119, partly present)]
1. L-Valine <=> 3-Methyl-2-oxobutanoic acid. L-Valine + 2-Oxoglutarate <=> 3-Methyl-2-oxobutanoic acid + L-Glutamate (R01214, EC 2.6.1.42). Catalysed by branched-chain amino acid aminotransferase: Gal_03100, Gal_03478, Gal_03564.
2. 3-Methyl-2-oxobutanoic acid => 2-Dehydropantoate. 5,10-Methylenetetrahydrofolate + 3-Methyl-2-oxobutanoic acid + H2O <=> Tetrahydrofolate + 2-Dehydropantoate (R01226, EC 2.1.2.11). Catalysed by 3-methyl-2-oxobutanoate hydroxymethyltransferase: Gal_00043.
3. 2-Dehydropantoate => (R)-Pantoate. Reaction R02472. No gene is listed for this step.
4. New starting compound: L-Aspartate => beta-Alanine. Reaction R00489. No gene is listed for this step.
5. (R)-Pantoate + beta-Alanine => Pantothenate. ATP + (R)-Pantoate + beta-Alanine <=> AMP + Diphosphate + Pantothenate (R02473, EC 6.3.2.1). Catalysed by pantoate--beta-alanine ligase: Gal_00044.

[Further reactions]
  Demethylmenaquinol => Menaquinol. Demethylmenaquinol + S-Adenosyl-L-methionine <=> Menaquinol + S-Adenosyl-L-homocysteine (R09736, EC 2.1.1.163). Catalysed by demethylmenaquinone methyltransferase / 2-methoxy-6-polyprenyl-1,4-benzoquinol methylase: Gal_03716.
  Coproporphyrin III => Fe-coproporphyrin III. Fe-coproporphyrin III + 2 H+ <=> Coproporphyrin III + Fe2+ (R11329, EC 4.99.1.9). Catalysed by protoporphyrin/coproporphyrin ferrochelatase: Gal_03542.
  Glycine => 5-Aminolevulinate. Succinyl-CoA + Glycine <=> 5-Aminolevulinate + CoA + CO2 (R00830, EC 2.3.1.37). Catalysed by 5-aminolevulinate synthase: Gal_01363.
  D-Glucose 1-phosphate => UDP-glucose. UTP + D-Glucose 1-phosphate <=> Diphosphate + UDP-glucose (R00289, EC 2.7.7.9). Catalysed by UTP--glucose-1-phosphate uridylyltransferase: Gal_03515.
  UDP-glucose => UDP-glucuronate. UDP-glucose + H2O + 2 NAD+ <=> UDP-glucuronate + 2 NADH + 2 H+ (R00286, EC 1.1.1.22). Catalysed by UDPglucose 6-dehydrogenase: Gal_04367.
  Thiamine => Thiamin diphosphate. ATP + Thiamine <=> AMP + Thiamin diphosphate (R00619, EC 2.7.6.2). Catalysed by thiamine pyrophosphokinase: Gal_01010.
  3-Sulfopyruvate => Sulfoacetaldehyde. 3-Sulfopyruvate <=> Sulfoacetaldehyde + CO2 (R05774, EC 4.1.1.79). Catalysed by sulfopyruvate decarboxylase subunit alpha: Gal_02720; sulfopyruvate decarboxylase subunit beta: Gal_02721.
  3-Aminopropanal => beta-Alanine. 3-Aminopropanal + NAD+ + H2O <=> beta-Alanine + NADH + H+ (R00904, EC 1.2.1.3). Catalysed by aldehyde dehydrogenase (NAD+): Gal_00036, Gal_03341, Gal_03362, Gal_03746, Gal_03874, Gal_04271.
  8-Amino-7-(carboxyamino)nonanoate => Dethiobiotin. 8-Amino-7-(carboxyamino)nonanoate + ATP <=> Dethiobiotin + ADP + Orthophosphate (R12934, EC 6.3.3.3). Catalysed by dethiobiotin synthetase: Gal_02577.
  Chorismate => 4-Amino-4-deoxychorismate. Chorismate + L-Glutamine <=> 4-Amino-4-deoxychorismate + L-Glutamate (R01716, EC 2.6.1.85). Catalysed by para-aminobenzoate synthetase component I: Gal_00937.
  4-Amino-4-deoxychorismate => 4-Aminobenzoate. 4-Amino-4-deoxychorismate <=> 4-Aminobenzoate + Pyruvate (R05553, EC 4.1.3.38). Catalysed by 4-amino-4-deoxychorismate lyase: Gal_00938.
  Heme => Heme O. Heme + H2O + trans,trans-Farnesyl diphosphate <=> Heme O + Diphosphate (R07411, EC 2.5.1.141). Catalysed by heme o synthase: Gal_02879.
  Heme O => Heme A. Heme O + H2O + 2 Acceptor <=> Heme A + 2 Reduced acceptor (R07412, EC 1.17.99.9). Catalysed by heme a synthase: Gal_01891.
  GTP => 7,8-Dihydroneopterin 3'-triphosphate. GTP + H2O <=> 7,8-Dihydroneopterin 3'-triphosphate + Formate (R00424, EC 3.5.4.16). Catalysed by GTP cyclohydrolase IB: Gal_01038.
  7,8-Dihydroneopterin 3'-triphosphate => 6-Pyruvoyltetrahydropterin. 7,8-Dihydroneopterin 3'-triphosphate <=> 6-Pyruvoyltetrahydropterin + Triphosphate (R04286, EC 4.2.3.12). Catalysed by 6-pyruvoyltetrahydropterin/6-carboxytetrahydropterin synthase: Gal_02945.
  4-Methyl-5-(2-phosphooxyethyl)thiazole + 4-Amino-5-hydroxymethyl-2-methylpyrimidine diphosphate => Thiamin monophosphate. 4-Amino-5-hydroxymethyl-2-methylpyrimidine diphosphate + 4-Methyl-5-(2-phosphooxyethyl)thiazole <=> Diphosphate + Thiamin monophosphate (R03223, EC 2.5.1.3). Catalysed by thiamine-phosphate pyrophosphorylase: Gal_01893, Gal_02585.
  NAD+ => NADP+. ATP + NAD+ <=> ADP + NADP+ (R00104, EC 2.7.1.23). Catalysed by NAD+ kinase: Gal_02217.
  Dihydrofolate <=> Folate. Dihydrofolate + NAD+ <=> Folate + NADH + H+ (R02235, EC 1.5.1.3). Catalysed by dihydrofolate reductase: Gal_01285.
  Folate => Tetrahydrofolate. Tetrahydrofolate + 2 NAD+ <=> Folate + 2 NADH + 2 H+ (R00937, EC 1.5.1.3). Catalysed by dihydrofolate reductase: Gal_01285.
  Tetrahydrofolate <=> THF-L-glutamate. ATP + Tetrahydrofolate + L-Glutamate <=> ADP + Orthophosphate + THF-L-glutamate (R00942, EC 6.3.2.17). Catalysed by dihydrofolate synthase / folylpolyglutamate synthase: Gal_00080.
  Folate => Tetrahydrofolate. Tetrahydrofolate + 2 NADP+ <=> Folate + 2 NADPH + 2 H+ (R00940, EC 1.5.1.3). Catalysed by dihydrofolate reductase: Gal_01285.
  Dihydrofolate <=> Folate. Dihydrofolate + NADP+ <=> Folate + NADPH + H+ (R02236, EC 1.5.1.3). Catalysed by dihydrofolate reductase: Gal_01285.
  UDP-glucuronate <=> UDP-D-galacturonate (R01385, EC 5.1.3.6). Catalysed by UDP-glucuronate 4-epimerase: Gal_04368.
  4-Amino-5-hydroxymethyl-2-methylpyrimidine => 4-Amino-2-methyl-5-(phosphooxymethyl)pyrimidine. ATP + 4-Amino-5-hydroxymethyl-2-methylpyrimidine <=> ADP + 4-Amino-2-methyl-5-(phosphooxymethyl)pyrimidine (R03471, EC 2.7.1.49). Catalysed by hydroxymethylpyrimidine/phosphomethylpyrimidine kinase: Gal_02587.
  Enzyme N6-(dihydrolipoyl)lysine <=> Enzyme N6-(lipoyl)lysine. Enzyme N6-(dihydrolipoyl)lysine + NAD+ <=> Enzyme N6-(lipoyl)lysine + NADH + H+ (R07618, EC 1.8.1.4). Catalysed by dihydrolipoyl dehydrogenase: Gal_01585, Gal_03147, Gal_04257, Gal_04321.
  L-Methionine => S-Adenosyl-L-methionine. Orthophosphate + Diphosphate + S-Adenosyl-L-methionine <=> ATP + L-Methionine + H2O (R00177, EC 2.5.1.6). Catalysed by S-adenosylmethionine synthetase: Gal_03022.
  Nicotinamide => Nicotinate. Nicotinamide + H2O <=> Nicotinate + Ammonia (R01268, EC 3.5.1.19). Catalysed by nicotinamidase/pyrazinamidase: Gal_00033.
  Nicotinate => Nicotinate D-ribonucleotide. Nicotinate D-ribonucleotide + Diphosphate + ADP + Orthophosphate <=> Nicotinate + 5-Phospho-alpha-D-ribose 1-diphosphate + ATP + H2O + H+ (R01724, EC 6.3.4.21). Catalysed by nicotinate phosphoribosyltransferase: Gal_00035.
  Cob(I)alamin => Cobamide coenzyme. ATP + Cob(I)alamin <=> Triphosphate + Cobamide coenzyme (R01492, EC 2.5.1.17). Catalysed by cob(I)alamin adenosyltransferase: Gal_00260; cob(I)alamin adenosyltransferase: Gal_02670.
  3-(4-Hydroxyphenyl)pyruvate => Homogentisate. 3-(4-Hydroxyphenyl)pyruvate + Oxygen <=> Homogentisate + CO2 (R02521, EC 1.13.11.27). Catalysed by 4-hydroxyphenylpyruvate dioxygenase: Gal_02730.
  L-Cysteine => [Enzyme]-S-sulfanylcysteine. [Enzyme]-cysteine + L-Cysteine <=> [Enzyme]-S-sulfanylcysteine + L-Alanine (R07460, EC 2.8.1.7). Catalysed by cysteine desulfurase: Gal_01865.
  Reduced FMN => Dimethylbenzimidazole. Reduced FMN + Oxygen <=> Dimethylbenzimidazole + D-Erythrose 4-phosphate + H2O (R09083, EC 1.13.11.79). Catalysed by 5,6-dimethylbenzimidazole synthase: Gal_00189.
  7,8-Dihydrobiopterin => Tetrahydrobiopterin. Tetrahydrobiopterin + NADP+ <=> 7,8-Dihydrobiopterin + NADPH + H+ (R11765, EC 1.5.1.3). Catalysed by dihydrofolate reductase: Gal_01285.
  THF-polyglutamate <=> THF-polyglutamate. ATP + THF-polyglutamate(n) + L-Glutamate <=> ADP + Orthophosphate + THF-polyglutamate(n+1) (R04241, EC 6.3.2.17). Catalysed by dihydrofolate synthase / folylpolyglutamate synthase: Gal_00080.

[Modules complete in this genome]
  Adenine ribonucleotide biosynthesis, IMP => ADP,ATP (M00049)
  Pyrimidine ribonucleotide biosynthesis, UMP => UDP/UTP,CDP/CTP (M00052)
  C1-unit interconversion, prokaryotes (M00140)
  NAD biosynthesis, aspartate => quinolinate => NAD (M00115)
  Glutathione biosynthesis, glutamate => glutathione (M00118)
  Coenzyme A biosynthesis, pantothenate => CoA (M00120)
  Cobalamin biosynthesis, cobyrinate a,c-diamide => cobalamin (M00122)
  Biotin biosynthesis, pimeloyl-ACP/CoA => biotin (M00123)
  Pimeloyl-ACP biosynthesis, BioC-BioH pathway, malonyl-ACP => pimeloyl-ACP (M00572)
  Lipoic acid biosynthesis, plants and bacteria, octanoyl-ACP => dihydrolipoyl-E2/H (M00881)
  Molybdenum cofactor biosynthesis, GTP => molybdenum cofactor (M00880)
  Cobalamin biosynthesis, aerobic, uroporphyrinogen III => precorrin 2 => cobyrinate a,c-diamide (M00925)
